Generated by homology with MetaCyc database (JunGeng/Microbiota-D3): reductive acetyl coenzyme A pathway I (homoacetogenic bacteria)
Organism: Lancefieldella rimae ATCC 49626
5 reactions and 4 genes.

1. formate--tetrahydrofolate ligase;formate:tetrahydrofolate ligase;formyltetrahydrofolate synthetase;formate:tetrahydropteroylpolyglutamate ligase;formate-tetrahydrofolate ligase (FORMATETHFLIG-RXN), EC 6.3.4.3
   ATP + formate + H4PteGlun <=> ADP + FORMYL-THF-GLU-N + phosphate  (system)
   Genes: ATORI0001_RS00235

2. methenyl tetrahydrofolate cyclohydrolase;methenyltetrahydrofolate cyclohydrolase;5,10-methenyltetrahydrofolate 5-hydrolase (decyclizing);5,10-methenyl-tetrahydropteroyl-[gamma-Glu] 5-hydrolase (decyclizing) (METHENYLTHFCYCLOHYDRO-RXN), EC 3.5.4.9
   5-10-METHENYL-THF-GLU-N + H2O <=> FORMYL-THF-GLU-N + H+  (system)
   Genes: ATORI0001_RS00245

3. NADP-dependent formate dehydrogenase (FORMATE-DEHYDROGENASE-NADP+-RXN), EC 1.17.1.10
   formate + NADP+ <=> CO2 + NADPH  (system)
   Genes: ygfK

4. 5,10-methylenetetrahydrofolate reductase;methylene tetrahydrofolate reductase (1.5.1.20-RXN), EC 1.5.1.20
   (-)CH2H4folate + NADH + H+ => 5-METHYL-THF-GLU-N + NAD+  (system)
   Genes: ATORI0001_RS02415

5. NADP-dependent methylene tetrahydrofolate dehydrogenase;NADP+-dependent methylenetetrahydrofolate dehydrogenase;NADP-dependent methylenetetrahydrofolate dehydrogenase;5,10-methylenetetrahydrofolate:NADP+ oxidoreductase (METHYLENETHFDEHYDROG-NADP-RXN), EC 1.5.1.5
   (-)CH2H4folate + NADP+ <=> 5-10-METHENYL-THF-GLU-N + NADPH  (system)
   Genes: ATORI0001_RS00245